One subsystem of AGORA2 Salmonella enterica subsp enterica serovar Paratyphi C strain, a genome-scale metabolic model of Salmonella enterica subsp enterica serovar Paratyphi C strain, version 2.01: 36 reactions and 29 genes.

1. Cobinamide adenyltransferase, EC 2.5.1.17
   ATP + Cobinamide + H+ ⇌ Adenosyl cobinamide + triphosphate(5-)  (cytosol)
   Genes: SPC_RS10020

2. Adenosyl cobinamide kinase, EC 2.7.1.156
   Adenosyl cobinamide + ATP → Adenosyl cobinamide phosphate + ADP + H+  (cytosol)
   Genes: SPC_RS08465

3. Adenosyl cobinamide phosphate guanyltransferase, EC 2.7.1.156
   Adenosyl cobinamide phosphate + GTP + H+ → Adenosine-GDP-cobinamide + Diphosphate  (cytosol)
   Genes: 476213.4.1741_35.peg

4. Adenosylcobalamin 5-phosphate synthase, EC 3.1.3.73
   Adenosine-GDP-cobinamide + N1-(alpha-D-ribosyl)-5,6-dimethylbenzimidazole → Adenosylcobalamin + GMP + H+  (cytosol)
   Genes: 476213.4.1742_37.peg

5. Adenosyl cobinamide kinase (GTP), EC 2.7.1.156
   Adenosyl cobinamide + GTP → Adenosyl cobinamide phosphate + GDP + H+  (cytosol)
   Genes: SPC_RS08465

6. NADH cobIIalamin oxidoreductase, EC 1.16.1.4
   2 Cob(I)alamin + H+ + NAD+ ⇌ 2 Cob(II)alamin + NADH  (cytosol)
   Genes: SPC_RS08290

7. precorrin-3B C17-methyltransferase, EC 2.1.1.131
   S-Adenosyl-L-methionine + cobalt-precorrin 3 → S-Adenosyl-L-homocysteine + cobalt-precorrin 4  (cytosol)
   Genes: 476213.4.1731_9.peg or 476213.4.1732_9.peg

8. S adenosyl L methionine precorrin 1 C methyltransferase
   S-Adenosyl-L-methionine + Precorrin 1 ⇌ S-Adenosyl-L-homocysteine + dihydrosirohydrochlorin  (cytosol)
   Genes: SPC_RS17635

9. S adenosyl L methionine uroporphyrinogen III C methyltransferase
   S-Adenosyl-L-methionine + Uroporphyrinogen III ⇌ S-Adenosyl-L-homocysteine + H+ + Precorrin 1  (cytosol)
   Genes: SPC_RS17635

10. precorrin-2 C20-methyltransferase, EC 2.1.1.130
   S-Adenosyl-L-methionine + dihydrosirohydrochlorin → S-Adenosyl-L-homocysteine + H+ + Precorrin 3 A  (cytosol)
   Genes: 476213.4.1735.peg

11. sirohydrochlorin dehydrogenase (NAD), EC 1.3.1.76, 2.1.1.107
   dihydrosirohydrochlorin + NAD+ → H+ + NADH + sirohydrochlorin  (cytosol)
   Genes: 476213.4.3601_1_2.peg or 476213.4.3601_1_2.peg

12. sirohydrochlorin cobaltochelatase, irreversible, EC 4.99.1.3
   Co2+ + sirohydrochlorin → cobalt-precorrin 2 + H+  (cytosol)
   Genes: 476213.4.1734_3.peg

13. sirohydrochlorin ferrochelatase, EC 2.1.1.107, 1.3.1.76, 4.99.1.4
   Fe2+ + sirohydrochlorin → 3 H+ + Siroheme  (cytosol)
   Genes: SPC_RS17635 or SPC_RS08430

14. precorrin-4 C11-methyltransferase, EC 2.1.1.133
   S-Adenosyl-L-methionine + cobalt-precorrin 4 → S-Adenosyl-L-homocysteine + cobalt-precorrin 5 + H+  (cytosol)

15. precorrin-5 C1-methyltransferase, EC 2.1.1.-
   S-Adenosyl-L-methionine + cobalt-precorrin 5 + H2O → Acetaldehyde + S-Adenosyl-L-homocysteine + cobalt-precorrin 6 + H+  (cytosol)

16. precorrin-6A reductase, EC 1.3.1.54
   cobalt-precorrin 6 + H+ + NADPH → cobalt-dihydro-precorrin 6 + NADP+  (cytosol)
   Genes: 476213.4.1733_15.peg

17. precorrin-6Y C5,15-methyltransferase (decarboxylating), EC 2.1.1.132
   2 S-Adenosyl-L-methionine + cobalt-dihydro-precorrin 6 → 2 S-Adenosyl-L-homocysteine + CO2 + cobalt-precorrin 8 + H+  (cytosol)
   Genes: 476213.4.1728_21.peg

18. precorrin-8X methylmutase, EC 5.4.1.2
   cobalt-precorrin 8 ⇌ Cobyrinate  (cytosol)
   Genes: 476213.4.1726_24.peg

19. Cob(II)yrinate a,c-diamide synthase (glutamine-hydrolysing), EC 6.3.1.-
   2 ATP + Cobyrinate + 2 L-glutamine + H2O → 2 ADP + Cob(II)yrinate a,c diamide + 2 L-glutamate + H+ + Diphosphate  (cytosol)
   Genes: 476213.4.1724_27.peg

20. cob(II)yrinic acid a,c-diamide reductase, EC 1.16.8.1
   2 Cob(II)yrinate a,c diamide + NADH → 2 Cob(I)yrinate a,c diamide + H+ + NAD+  (cytosol)

21. cob(I)yrinic acid a,c-diamide adenosyltransferase, EC 2.5.1.17
   ATP + Cob(I)yrinate a,c diamide + H+ → Adenosyl cobyrinate diamide + triphosphate(5-)  (cytosol)
   Genes: 476213.4.1242_31.peg or 476213.4.1709_31.peg or 476213.4.2061_31.peg

22. adenosylcobyric acid synthase (glutamine-hydrolysing), EC 6.3.5.10
   Adenosyl cobyrinate diamide + 4 ATP + 4 L-glutamine + 4 H2O → adenosyl-cobyric acid + 4 ADP + 4 L-glutamate + 4 H+ + 4 phosphate  (cytosol)
   Genes: 476213.4.1740.peg

23. adenosylcobinamide-phosphate synthase, EC 6.3.1.10
   adenosyl-cobyric acid + 1-Aminopropan-2-ol + ATP → Adenosyl cobinamide + ADP + H+ + phosphate  (cytosol)
   Genes: 476213.4.1741_35.peg or 476213.4.2610.peg

24. adenosylcobinamide-phosphate synthase, EC 6.3.1.10
   adenosyl-cobyric acid + D-1-Aminopropan-2-ol O-phosphate + ATP → Adenosyl cobinamide phosphate + ADP + H+ + phosphate  (cytosol)
   Genes: 476213.4.1725_33.peg

25. Precorrin-5 C1-methyltransferase, step 2
   S-Adenosyl-L-methionine + Cobalt-precorrin-5b → S-Adenosyl-L-homocysteine + cobalt-precorrin 6  (cytosol)
   Genes: 476213.4.1727_13.peg

26. Oxygen Independent coproporphyrinogen-III oxidase, EC 1.3.99.22
   2 S-Adenosyl-L-methionine + Coproporphyrinogen III → 2 CO2 + 2 5-Deoxyadenosine + 2 L-methionine + Protoporphyrinogen IX  (cytosol)
   Genes: SPC_RS20465

27. protoporphyrinogen oxidase (anaerobic), EC 1.3.3.4
   3 Fumarate + Protoporphyrinogen IX → Protoporphyrin + 3 Succinate  (cytosol)
   Genes: SPC_RS20385

28. L threonine kinase, EC 2.7.1.177
   ATP + L-threonine → ADP + H+ + L-Threonine O-3-phosphate  (cytosol)

29. threonine-phosphate decarboxylase, EC 4.1.1.81
   H+ + L-Threonine O-3-phosphate → D-1-Aminopropan-2-ol O-phosphate + CO2  (cytosol)
   Genes: 476213.4.718.peg

30. precorrin-3B C17-methyltransferase, EC 2.1.1.131
   S-Adenosyl-L-methionine + Precorrin 3B → S-Adenosyl-L-homocysteine + 3 H+ + Precorrin 4  (cytosol)
   Genes: 476213.4.1731_9.peg or 476213.4.1732_9.peg

31. precorrin-4 C11-methyltransferase, EC 2.1.1.133
   S-Adenosyl-L-methionine + Precorrin 4 → S-Adenosyl-L-homocysteine + H+ + Precorrin 5  (cytosol)
   Genes: 476213.4.1730.peg

32. precorrin-6A reductase, EC 1.3.1.54
   H+ + NADPH + Precorrin 6A → NADP+ + Precorrin 6B  (cytosol)
   Genes: 476213.4.1733_15.peg

33. precorrin-6Y C5,15-methyltransferase (decarboxylating), EC 2.1.1.132
   2 S-Adenosyl-L-methionine + Precorrin 6B → 2 S-Adenosyl-L-homocysteine + CO2 + 2 H+ + Precorrin 8  (cytosol)
   Genes: 476213.4.1729_17.peg

34. precorrin-8X methylmutase, EC 5.4.1.2
   H+ + Precorrin 8 → Hydrogenobyrinate  (cytosol)
   Genes: 476213.4.1726_24.peg

35. Hydrogenobyrinate  <=> Hydrogenobyrinate a,c diamide, EC 6.3.5.9, 6.3.5.11
   2 ATP + 2 L-glutamine + H2O + Hydrogenobyrinate → 2 ADP + 2 L-glutamate + H+ + Hydrogenobyrinate a,c diamide + Diphosphate  (cytosol)
   Genes: 476213.4.1724_27.peg

36. alpha-ribazole 5-phosphate phosphatase, EC 3.1.3.-
   N1-(5-Phospho-alpha-D-ribosyl)-5,6-dimethylbenzimidazole + H2O → phosphate + N1-(alpha-D-ribosyl)-5,6-dimethylbenzimidazole  (cytosol)
   Genes: SPC_RS03235

Genes: 476213.4.1741_35.peg, 476213.4.2610.peg, 476213.4.1725_33.peg, 476213.4.1740.peg, SPC_RS08465, 476213.4.1742_37.peg, SPC_RS10020, SPC_RS08290, 476213.4.1731_9.peg, 476213.4.1732_9.peg, 476213.4.1727_13.peg, 476213.4.1728_21.peg, 476213.4.1733_15.peg, 476213.4.1726_24.peg, SPC_RS20465, 476213.4.1242_31.peg, 476213.4.1709_31.peg, 476213.4.2061_31.peg, 476213.4.1724_27.peg, SPC_RS17635, 476213.4.1730.peg, 476213.4.1735.peg, 476213.4.1729_17.peg, SPC_RS20385, SPC_RS03235, 476213.4.1734_3.peg, 476213.4.3601_1_2.peg, SPC_RS08430, 476213.4.718.peg

Subsystem: Vitamin B12 metabolism